8-amino-7-oxononanoate biosynthesis I in an organism or community that the file does not name
Subsystem of SRR22360842_bin.8 (ParkinsonLab/Chicken_microbiome), a genome-scale metabolic model of an organism or community that the file does not name. It holds 21 reactions and 2 genes.

reaction | equation | compartment | EC | gene rule | PMID
Butyryl-[acyl-carrier protein]:malonyl-CoA C-acyltransferase(decarboxylating, oxoacyl- and enoyl-reducing) | H+ + NADH + But-2-enoyl-[acyl-carrier protein] => NAD + Butyryl-ACP | cytosol | 1.3.1.9 | k141_54393_1571_684 | -
butyryl-[acyl-carrier protein]:malonyl-[acyl-carrier-protein] C-acyltransferase (decarboxylating) | H+ + Butyryl-ACP + Malonyl-acyl-carrierprotein- => CO2 + ACP + 3-Oxohexanoyl-[acp] | cytosol | 2.3.1.180 | k141_54393_2578_1613 | -
Tetradecanoyl-[acyl-carrier protein]:malonyl-CoA C-acyltransferase(decarboxylating, oxoacyl- and enoyl-reducing) | H+ + NADH + (2E)-Tetradecenoyl-[acp] => NAD + Myristoyl-ACP | cytosol | 1.3.1.9 | k141_54393_1571_684 | -
Tetradecanoyl-[acyl-carrier protein]:malonyl-[acyl-carrier-protein] C-acyltransferase (decarboxylating) | H+ + Myristoyl-ACP + Malonyl-acyl-carrierprotein- => CO2 + ACP + 3-oxohexadecanoyl-acp | cytosol | 2.3.1.180 | k141_54393_2578_1613 | -
Dodecanoyl-[acyl-carrier protein]:malonyl-CoA C-acyltransferase(decarboxylating, oxoacyl- and enoyl-reducing) | H+ + NADH + (2E)-Dodecenoyl-[acp] => NAD + Dodecanoyl-ACP | cytosol | 1.3.1.9 | k141_54393_1571_684 | -
dodecanoyl-[acyl-carrier-protein]:malonyl-[acyl-carrier-protein] C-acyltransferase (decarboxylating) | H+ + Dodecanoyl-ACP + Malonyl-acyl-carrierprotein- => CO2 + ACP + 3-oxotetradecanoyl-acp | cytosol | 2.3.1.180 | k141_54393_2578_1613 | -
Octanoyl-[acyl-carrier protein]:malonyl-CoA C-acyltransferase(decarboxylating, oxoacyl- and enoyl-reducing) | H+ + NADH + (2E)-Octenoyl-[acp] => NAD + Octanoyl-ACP | cytosol | 1.3.1.9 | k141_54393_1571_684 | -
Octanoyl-[acyl-carrier protein]:malonyl-[acyl-carrier-protein] C-acyltransferase (decarboxylating) | H+ + Octanoyl-ACP + Malonyl-acyl-carrierprotein- => CO2 + 3-oxodecanoyl-acp + ACP | cytosol | 2.3.1.180 | k141_54393_2578_1613 | -
Hexanoyl-[acyl-carrier protein]:malonyl-CoA C-acyltransferase(decarboxylating, oxoacyl- and enoyl-reducing) | H+ + NADH + (2E)-Hexenoyl-[acp] => NAD + Hexanoyl-ACP | cytosol | 1.3.1.9 | k141_54393_1571_684 | -
hexanoyl-[acyl-carrier protein]:malonyl-[acyl-carrier-protein] C-acyltransferase (decarboxylating) | H+ + Hexanoyl-ACP + Malonyl-acyl-carrierprotein- => CO2 + ACP + 3-oxooctanoyl-acp | cytosol | 2.3.1.180 | k141_54393_2578_1613 | -
Decanoyl-[acyl-carrier protein]:malonyl-CoA C-acyltransferase(decarboxylating, oxoacyl- and enoyl-reducing) | H+ + NADH + (2E)-Decenoyl-[acp] => NAD + Decanoyl-ACP | cytosol | 1.3.1.9 | k141_54393_1571_684 | -
Decanoyl-[acyl-carrier protein]:malonyl-[acyl-carrier-protein] C-acyltransferase (decarboxylating) | H+ + Decanoyl-ACP + Malonyl-acyl-carrierprotein- => CO2 + ACP + 3-oxododecanoyl-acp | cytosol | 2.3.1.180 | k141_54393_2578_1613 | -
Hexadecanoyl-[acyl-carrier protein]:malonyl-CoA C-acyltransferase(decarboxylating, oxoacyl- and enoyl-reducing) | H+ + NADH + (2E)-Hexadecenoyl-[acp] => NAD + hexadecanoyl-acp | cytosol | 1.3.1.9 | k141_54393_1571_684 | -
Acyl-[acyl-carrier-protein]:malonyl-[acyl-carrier-protein] C-acyltransferase (decarboxylating) | H+ + Malonyl-acyl-carrierprotein- + Acetyl-ACP => CO2 + ACP + Acetoacetyl-ACP | cytosol | 2.3.1.180 | k141_54393_2578_1613 | -
acyl-[acyl-carrier-protein]:NAD+ oxidoreductase | H+ + NADH + trans-2,3-Dehydroacyl-[acyl-carrier protein] => NAD + Acyl-[acyl-carrier protein] | cytosol | 1.3.1.9 | k141_54393_1571_684 | -
rxn07579 | H+ + NADH + (2E)-Octadecenoyl-[acp] => NAD + Stearoyl-[acyl-carrier protein] | cytosol | 1.3.1.9 | k141_54393_1571_684 | -
enoyl-[acyl-carrier-protein] reductase (NADH) (n-C12:1) | H+ + NADH + trans-3-cis-5-dodecenoyl-[acyl-carrier protein] <=> NAD + cis-dodec-5-enoyl-[acyl-carrier protein] | cytosol | 1.3.1.9 | k141_54393_1571_684 | -
enoyl-[acyl-carrier-protein] reductase (NADH) (n-C14:1) | H+ + NADH + trans-3-cis-7-myristoleoyl-[acyl-carrier protein] <=> NAD + Tetradecenoyl-ACP | cytosol | 1.3.1.9 | k141_54393_1571_684 | -
trans hexadecenoyl-[acp] reductase | H+ + NADH + (2E)-Hexadecenoyl-[acp] => NAD + Palmitoyl-ACP | cytosol | 1.3.1.9 | k141_54393_1571_684 | -
enoyl-[acyl-carrier-protein] reductase (NADH) (n-C16:1) | H+ + NADH + trans-3-cis-9-palmitoleoyl-[acyl-carrier protein] <=> NAD + Hexadecenoyl-ACP | cytosol | 1.3.1.9 | k141_54393_1571_684 | -
enoyl-[acyl-carrier-protein] reductase (NADH) (n-C18:1) | H+ + NADH + trans-3-cis-11-vacceoyl-[acyl-carrier protein] <=> NAD + Octadecenoyl-ACP | cytosol | 1.3.1.9 | k141_54393_1571_684 | -

Genes: k141_54393_1571_684, k141_54393_2578_1613